Drug metabolism - other enzymes in an organism or community that the file does not name
Subsystem of iMK_draft05 (jdtibochab/sensitivityAnalysis), a genome-scale metabolic model of an organism or community that the file does not name. It holds 3 reactions and 4 genes.
The model file names no subsystems; reactions are grouped by the subsystem or pathway that their identifiers have in BiGG, VMH, KEGG or MetaCyc, so a group may be only a fragment of its pathway.

1. 6-mercaptopurine phosphoribosyltransferase, EC 2.4.2.8
   5-Phospho-alpha-D-ribose 1-diphosphate + 6-Mercaptopurine -> Diphosphate + 6-Thioinosine-5'-monophosphate  (cytosol)
   Genes: CylT018929-RA

2. 6-thioinosine 5'-monophosphate:NAD oxidoreductase, EC 1.1.1.205
   H2O + Nicotinamide adenine dinucleotide + 6-Thioinosine-5'-monophosphate -> H+ + Nicotinamide adenine dinucleotide - reduced + 6-Thioxanthine 5'-monophosphate  (cytosol)
   Genes: CylT005418-RA or CylT010940-RA or CylT013683-RA

3. Thioguanine phosphoribosyltransferase, EC 2.4.2.8
   5-Phospho-alpha-D-ribose 1-diphosphate + Thioguanine -> Diphosphate + 6-Thioguanosine monophosphate  (cytosol)
   Genes: CylT018929-RA

Genes: CylT018929-RA, CylT005418-RA, CylT010940-RA, CylT013683-RA